One subsystem of GCA_900447045.1 (dienerlab/2026_strain_course), a genome-scale metabolic model of an organism or community that the file does not name: 8 reactions and 2 genes.

1. acetyl-CoA:oxaloacetate C-acetyltransferase (thioester-hydrolysing), EC 2.3.3.3, 2.3.3.16, 2.3.3.1
   H2O + Acetyl-CoA + Oxaloacetate -> H+ + CoA + Citrate  (cytosol)
   Genes: UAWH01000017_1_60

2. citrate hydroxymutase, EC 4.2.1.3
   Citrate <-> Isocitrate  (cytosol)
   Genes: UAWH01000017_1_59

3. isocitrate hydro-lyase (cis-aconitate-forming), EC 4.2.1.3
   Isocitrate <-> H2O + cis-Aconitate  (cytosol)
   Genes: UAWH01000017_1_59

4. citrate hydro-lyase (cis-aconitate-forming), EC 4.2.1.3
   Citrate <-> H2O + cis-Aconitate  (cytosol)
   Genes: UAWH01000017_1_59

5. isocitrate hydro-lyase (cis-aconitate-forming), EC 4.2.1.3
   D-threo-Isocitric acid <-> H2O + cis-Aconitate  (cytosol)
   Genes: UAWH01000017_1_59

6. isocitrate hydro-lyase (cis-aconitate-forming), EC 4.2.1.3
   D-erythro-Isocitric acid <-> H2O + cis-Aconitate  (cytosol)
   Genes: UAWH01000017_1_59

7. citrate hydroxymutase, EC 4.2.1.3
   Citrate <-> D-threo-Isocitric acid  (cytosol)
   Genes: UAWH01000017_1_59

8. citrate hydroxymutase, EC 4.2.1.3
   Citrate <-> D-erythro-Isocitric acid  (cytosol)
   Genes: UAWH01000017_1_59

Subsystem: glyoxylate cycle